# Biosynthesis of cofactors - Tachysurus fulvidraco (yellow catfish)
KEGG pathway tfd01240
Organism: Tachysurus fulvidraco (yellow catfish) (Eukaryotes > Animals > Fishes > Siluriformes)
Projected from a reference pathway through KEGG orthologs, so not all of it need apply to this organism.
Class: Pathway map

Heme biosynthesis, animals and fungi, glycine => heme (module M00868, complete in this genome)
1. Glycine => 5-Aminolevulinate. Succinyl-CoA + Glycine <=> 5-Aminolevulinate + CoA + CO2 (R00830, EC 2.3.1.37). Catalysed by 5-aminolevulinate synthase: alas1 (113636433), alas2 (113655916).
2. 5-Aminolevulinate => Porphobilinogen. 2 5-Aminolevulinate <=> Porphobilinogen + 2 H2O (R00036, EC 4.2.1.24). Catalysed by porphobilinogen synthase: alad (113641444).
3. Porphobilinogen => Hydroxymethylbilane. 4 Porphobilinogen + H2O <=> Hydroxymethylbilane + 4 Ammonia (R00084, EC 2.5.1.61). Catalysed by hydroxymethylbilane synthase: hmbsb (113643545), hmbsa (113655179).
4. Hydroxymethylbilane => Uroporphyrinogen III. Hydroxymethylbilane <=> Uroporphyrinogen III + H2O (R03165, EC 4.2.1.75). Catalysed by uroporphyrinogen-III synthase: uros (113652079).
5. Uroporphyrinogen III => Coproporphyrinogen III. Uroporphyrinogen III <=> Coproporphyrinogen III + 4 CO2 (R03197, EC 4.1.1.37). Catalysed by uroporphyrinogen decarboxylase: urod (113640229).
6. Coproporphyrinogen III => Protoporphyrinogen IX. Coproporphyrinogen III + Oxygen <=> Protoporphyrinogen IX + 2 CO2 + 2 H2O (R03220, EC 1.3.3.3). Catalysed by coproporphyrinogen III oxidase: cpox (113647371).
7. Protoporphyrinogen IX => Protoporphyrin. Protoporphyrinogen IX + 3 Oxygen <=> Protoporphyrin + 3 Hydrogen peroxide (R03222, EC 1.3.3.4). Catalysed by protoporphyrinogen/coproporphyrinogen III oxidase: ppox (113648735).
8. Protoporphyrin => Heme. Protoporphyrin + Fe2+ <=> Heme + 2 H+ (R00310, EC 4.98.1.1). Catalysed by protoporphyrin/coproporphyrin ferrochelatase: fech (113650411).

Ubiquinone biosynthesis, eukaryotes, 4-hydroxybenzoate + polyprenyl-PP => ubiquinone (module M00128, complete in this genome)
1. 4-Hydroxybenzoate + all-trans-Polyprenyl diphosphate => 4-Hydroxy-3-polyprenylbenzoate. all-trans-Polyprenyl diphosphate + 4-Hydroxybenzoate <=> 4-Hydroxy-3-polyprenylbenzoate + Diphosphate (R05000, EC 2.5.1.39). Catalysed by 4-hydroxybenzoate polyprenyltransferase: coq2 (113637605).
2. 4-Hydroxy-3-polyprenylbenzoate => 3,4-Dihydroxy-5-polyprenylbenzoate. 4-Hydroxy-3-polyprenylbenzoate + 2 Reduced [2Fe-2S] ferredoxin + Oxygen + 2 H+ <=> 3,4-Dihydroxy-5-polyprenylbenzoate + 2 Oxidized [2Fe-2S] ferredoxin + H2O (R08770, EC 1.14.15.45). Catalysed by 4-hydroxy-3-polyprenylbenzoate 5-hydroxylase / 2-methoxy-6-polyprenylphenol 4-hydroxylase: coq6 (113659582).
3. 3,4-Dihydroxy-5-polyprenylbenzoate => 3-Methoxy-4-hydroxy-5-polyprenylbenzoate. 3,4-Dihydroxy-5-polyprenylbenzoate + S-Adenosyl-L-methionine <=> 3-Methoxy-4-hydroxy-5-polyprenylbenzoate + S-Adenosyl-L-homocysteine (R08771, EC 2.1.1.114). Catalysed by polyprenyldihydroxybenzoate methyltransferase / 3-demethylubiquinol 3-O-methyltransferase: coq3 (113640282).
4. 3-Methoxy-4-hydroxy-5-polyprenylbenzoate => 2-Polyprenyl-6-methoxyphenol. 3-Methoxy-4-hydroxy-5-polyprenylbenzoate <=> 2-Polyprenyl-6-methoxyphenol + CO2 (R08772, EC 4.1.1.130). Catalysed by 4-hydroxy-3-methoxy-5-polyprenylbenzoate decarboxylase: coq4 (113641063).
5. 2-Polyprenyl-6-methoxyphenol => 2-Methoxy-6-all-trans-polyprenyl-1,4-benzoquinol. 2-Polyprenyl-6-methoxyphenol + 2 Reduced [2Fe-2S] ferredoxin + Oxygen + 2 H+ <=> 2-Methoxy-6-all-trans-polyprenyl-1,4-benzoquinol + 2 Oxidized [2Fe-2S] ferredoxin + H2O (R13426, EC 1.14.15.46). Catalysed by 4-hydroxy-3-polyprenylbenzoate 5-hydroxylase / 2-methoxy-6-polyprenylphenol 4-hydroxylase: coq6.
6. 2-Methoxy-6-all-trans-polyprenyl-1,4-benzoquinol => 5-Methoxy-2-methyl-3-(all-trans-polyprenyl)benzene-1,4-diol. S-Adenosyl-L-methionine + 2-Methoxy-6-all-trans-polyprenyl-1,4-benzoquinol <=> S-Adenosyl-L-homocysteine + 5-Methoxy-2-methyl-3-(all-trans-polyprenyl)benzene-1,4-diol (R09737, EC 2.1.1.201). Catalysed by 2-methoxy-6-polyprenyl-1,4-benzoquinol methylase: coq5 (113653244).
7. 5-Methoxy-2-methyl-3-(all-trans-polyprenyl)benzene-1,4-diol => 2-Polyprenyl-3-methyl-6-methoxy-1,4-benzoquinone. Reaction R13456. No gene is listed for this step.
8. 2-Polyprenyl-3-methyl-6-methoxy-1,4-benzoquinone => 2-Polyprenyl-3-methyl-5-hydroxy-6-methoxy-1,4-benzoquinone. 2-Polyprenyl-3-methyl-6-methoxy-1,4-benzoquinone + NADH + Oxygen <=> 2-Polyprenyl-3-methyl-5-hydroxy-6-methoxy-1,4-benzoquinone + NAD+ + H2O (R13408, EC 1.14.13.253). Catalysed by 3-demethoxyubiquinone 3-hydroxylase (NADH): coq7 (113651161).
9. 2-Polyprenyl-3-methyl-5-hydroxy-6-methoxy-1,4-benzoquinone => Ubiquinone. 2-Polyprenyl-3-methyl-5-hydroxy-6-methoxy-1,4-benzoquinone + S-Adenosyl-L-methionine <=> Ubiquinone + S-Adenosyl-L-homocysteine (R08781, EC 2.1.1.64). Catalysed by polyprenyldihydroxybenzoate methyltransferase / 3-demethylubiquinol 3-O-methyltransferase: coq3.

Adenine ribonucleotide biosynthesis, IMP => ADP,ATP (module M00049, complete in this genome)
1. IMP => N6-(1,2-Dicarboxyethyl)-AMP. GTP + IMP + L-Aspartate <=> GDP + Orthophosphate + N6-(1,2-Dicarboxyethyl)-AMP (R01135, EC 6.3.4.4). Catalysed by adenylosuccinate synthase: adss2 (113645026), adss2l (113646924), adss1 (113660265).
2. N6-(1,2-Dicarboxyethyl)-AMP => AMP. N6-(1,2-Dicarboxyethyl)-AMP <=> Fumarate + AMP (R01083, EC 4.3.2.2). Catalysed by adenylosuccinate lyase: adsl (113638113).
3. AMP => ADP. ATP + AMP <=> 2 ADP (R00127, EC 2.7.4.3). Catalysed by adenylate kinase: ak5l (113637734), ak4 (113643148), ak7a (113648310), ak5 (113649173), ak1 (113650890), 113651167, 113651187, ak8 (113653286), ak2 (113661440); adenylate kinase: ak6 (113639507); adenylate/nucleoside-diphosphate kinase: ak9 (113647601). Alternatively: Nucleoside triphosphate + AMP <=> NDP + ADP (R00333, EC 2.7.4.10). Catalysed by nucleoside-triphosphate--adenylate kinase: ak3 (113653025).
4. ADP => ATP. ATP + NDP <=> ADP + Nucleoside triphosphate (R00331, EC 2.7.4.6). Catalysed by nucleoside-diphosphate kinase: nme3 (113638088), nme4 (113639680), nme7 (113642997), nme6 (113644887), 125140150; adenylate/nucleoside-diphosphate kinase: ak9.

Pyrimidine ribonucleotide biosynthesis, UMP => UDP/UTP,CDP/CTP (module M00052, complete in this genome)
1. UMP <=> UDP. ATP + UMP <=> ADP + UDP (R00158, EC 2.7.4.14). Catalysed by UMP-CMP kinase: cmpk1 (113647103), 113647104; UMP-CMP kinase 2, mitochondrial: cmpk2 (113659286).
2. UDP <=> UTP. ATP + UDP <=> ADP + UTP (R00156, EC 2.7.4.6). Catalysed by nucleoside-diphosphate kinase: nme3, nme4, nme7, nme6, 125140150; adenylate/nucleoside-diphosphate kinase: ak9.
3. UTP => CTP. ATP + UTP + Ammonia <=> ADP + Orthophosphate + CTP (R00571, EC 6.3.4.2). Catalysed by CTP synthase: ctps1b (113644549), ctps1a (113654705). Alternatively: ATP + UTP + L-Glutamine + H2O <=> ADP + Orthophosphate + CTP + L-Glutamate (R00573, EC 6.3.4.2). Catalysed by CTP synthase: ctps1b, ctps1a.
4. CTP <=> CDP. ATP + CDP <=> ADP + CTP (R00570, EC 2.7.4.6). Catalysed by nucleoside-diphosphate kinase: nme3, nme4, nme7, nme6, 125140150; adenylate/nucleoside-diphosphate kinase: ak9.

C1-unit interconversion, eukaryotes (module M00141, complete in this genome)
1. Tetrahydrofolate => 5,10-Methylenetetrahydrofolate. 5,10-Methylenetetrahydrofolate + Glycine + H2O <=> Tetrahydrofolate + L-Serine (R00945, EC 2.1.2.1). Catalysed by glycine hydroxymethyltransferase: shmt2 (113643009), 113643972, 113643973.
2. 5,10-Methylenetetrahydrofolate <=> 5,10-Methenyltetrahydrofolate. 5,10-Methylenetetrahydrofolate + NADP+ <=> 5,10-Methenyltetrahydrofolate + NADPH (R01220, EC 1.5.1.5). Catalysed by methylenetetrahydrofolate dehydrogenase (NADP+) / methenyltetrahydrofolate cyclohydrolase / formyltetrahydrofolate synthetase: mthfd1a (113653759), mthfd1b (113659631). Alternatively: 5,10-Methylenetetrahydrofolate + NAD+ <=> 5,10-Methenyltetrahydrofolate + NADH (R01218, EC 1.5.1.15). Catalysed by methylenetetrahydrofolate dehydrogenase(NAD+) / 5,10-methenyltetrahydrofolate cyclohydrolase: mthfd2 (113648145).
3. 5,10-Methenyltetrahydrofolate <=> 10-Formyltetrahydrofolate. 5,10-Methenyltetrahydrofolate + H2O <=> 10-Formyltetrahydrofolate + H+ (R01655, EC 3.5.4.9). Catalysed by methylenetetrahydrofolate dehydrogenase (NADP+) / methenyltetrahydrofolate cyclohydrolase / formyltetrahydrofolate synthetase: mthfd1a, mthfd1b; methylenetetrahydrofolate dehydrogenase(NAD+) / 5,10-methenyltetrahydrofolate cyclohydrolase: mthfd2.
4. 10-Formyltetrahydrofolate => Tetrahydrofolate. Tetrahydrofolate + Formate + ATP <=> ADP + Orthophosphate + 10-Formyltetrahydrofolate (R00943, EC 6.3.4.3). Catalysed by methylenetetrahydrofolate dehydrogenase (NADP+) / methenyltetrahydrofolate cyclohydrolase / formyltetrahydrofolate synthetase: mthfd1a, mthfd1b; monofunctional C1-tetrahydrofolate synthase, mitochondrial: mthfd1l (113653767).

Coenzyme A biosynthesis, pantothenate => CoA (module M00120, complete in this genome)
1. Pantothenate => D-4'-Phosphopantothenate. ATP + Pantothenate <=> ADP + D-4'-Phosphopantothenate (R03018, EC 2.7.1.33). Catalysed by type II pantothenate kinase: pank2 (113639835), pank1a (113662056), pank1b (113662639).
2. D-4'-Phosphopantothenate => (R)-4'-Phosphopantothenoyl-L-cysteine. ATP + D-4'-Phosphopantothenate + L-Cysteine <=> AMP + Diphosphate + (R)-4'-Phosphopantothenoyl-L-cysteine (R04230, EC 6.3.2.51). Catalysed by phosphopantothenate---cysteine ligase (ATP): ppcs (113641328).
3. (R)-4'-Phosphopantothenoyl-L-cysteine => Pantetheine 4'-phosphate. (R)-4'-Phosphopantothenoyl-L-cysteine <=> Pantetheine 4'-phosphate + CO2 (R03269, EC 4.1.1.36). Catalysed by phosphopantothenoylcysteine decarboxylase: ppcdc (113652517).
4. Pantetheine 4'-phosphate => Dephospho-CoA. ATP + Pantetheine 4'-phosphate <=> Diphosphate + Dephospho-CoA (R03035, EC 2.7.7.3). Catalysed by phosphopantetheine adenylyltransferase / dephospho-CoA kinase: coasy (113659050).
5. Dephospho-CoA => CoA. ATP + Dephospho-CoA <=> ADP + CoA (R00130, EC 2.7.1.24). Catalysed by dephospho-CoA kinase: dcakd (113652083); phosphopantetheine adenylyltransferase / dephospho-CoA kinase: coasy.

Molybdenum cofactor biosynthesis, GTP => molybdenum cofactor (module M00880, complete in this genome)
1. GTP => (8S)-3',8-Cyclo-7,8-dihydroguanosine 5'-triphosphate. GTP + S-Adenosyl-L-methionine + Reduced acceptor <=> (8S)-3',8-Cyclo-7,8-dihydroguanosine 5'-triphosphate + 5'-Deoxyadenosine + L-Methionine + Acceptor (R09394, EC 4.1.99.22). Catalysed by GTP 3',8-cyclase / cyclic pyranopterin monophosphate synthase: mocs1 (113656921).
2. (8S)-3',8-Cyclo-7,8-dihydroguanosine 5'-triphosphate => Precursor Z. (8S)-3',8-Cyclo-7,8-dihydroguanosine 5'-triphosphate + H2O <=> Precursor Z + Diphosphate (R11372, EC 4.6.1.17). Catalysed by GTP 3',8-cyclase / cyclic pyranopterin monophosphate synthase: mocs1.
3. Precursor Z => Molybdopterin. Precursor Z + 2 Thiocarboxy-[sulfur-carrier protein] <=> Molybdopterin + 2 Sulfur-carrier protein (R09395, EC 2.8.1.12). Catalysed by molybdopterin synthase catalytic subunit: 113640800.
4. Molybdopterin => Adenylated molybdopterin. ATP + Molybdopterin <=> Diphosphate + Adenylated molybdopterin (R09726, EC 2.7.7.75). Catalysed by gephyrin: 113651179, gphnb (113655613).
5. Adenylated molybdopterin => Molybdoenzyme molybdenum cofactor. Adenylated molybdopterin + Molybdate <=> Molybdoenzyme molybdenum cofactor + AMP + H2O (R09735, EC 2.10.1.1). Catalysed by gephyrin: 113651179, gphnb.

Lipoic acid biosynthesis, animals and bacteria, octanoyl-ACP => dihydrolipoyl-H => dihydrolipoyl-E2 (module M00883, complete in this genome)
1. Octanoyl-[acp] => [Glycine cleavage system H]-N6-octanoyl-L-lysine. Octanoyl-[acp] + Glycine cleavage system H <=> [Glycine cleavage system H]-N6-octanoyl-L-lysine + Acyl-carrier protein (R12428, EC 2.3.1.181). Catalysed by lipoyl(octanoyl) transferase 2: lipt2 (113643520).
2. [Glycine cleavage system H]-N6-octanoyl-L-lysine => Dihydrolipoylprotein. [Glycine cleavage system H]-N6-octanoyl-L-lysine + [Fe-S] cluster scaffold protein carrying a [4Fe-4S]2+ cluster + 2 S-Adenosyl-L-methionine + 2 Reduced [2Fe-2S] ferredoxin + 8 H+ <=> Dihydrolipoylprotein + [Fe-S] cluster scaffold protein + 2 Hydrogen sulfide + 4 Fe2+ + 2 L-Methionine + 2 5'-Deoxyadenosine + 2 Oxidized [2Fe-2S] ferredoxin (R12424, EC 2.8.1.8). Catalysed by lipoyl synthase: lias (113660657).
3. Dihydrolipoylprotein => Enzyme N6-(dihydrolipoyl)lysine. Dihydrolipoylprotein + Lipoyl-carrier protein E2 <=> Glycine cleavage system H + Enzyme N6-(dihydrolipoyl)lysine (R12432, EC 2.3.1.204). Catalysed by lipoyltransferase 1: lipt1 (113648702).

Glutathione biosynthesis, glutamate => glutathione (module M00118, complete in this genome)
1. L-Glutamate => gamma-L-Glutamyl-L-cysteine. ATP + L-Glutamate + L-Cysteine <=> ADP + Orthophosphate + gamma-L-Glutamyl-L-cysteine (R00894, EC 6.3.2.2). Catalysed by glutamate---cysteine ligase catalytic subunit: gclc (113655362); glutamate---cysteine ligase regulatory subunit: gclm (113655728).
2. gamma-L-Glutamyl-L-cysteine => Glutathione. ATP + gamma-L-Glutamyl-L-cysteine + Glycine <=> ADP + Orthophosphate + Glutathione (R00497, EC 6.3.2.3). Catalysed by glutathione synthase: gss (113641979).

NAD biosynthesis, tryptophan => quinolinate => NAD (module M00912, partly present)
1. L-Tryptophan => L-Formylkynurenine. L-Tryptophan + Oxygen <=> L-Formylkynurenine (R00678, EC 1.13.11.11, 1.13.11.52). Catalysed by tryptophan 2,3-dioxygenase: tdo2b (113658928); indoleamine 2,3-dioxygenase: ido1 (113646483).
2. L-Formylkynurenine => L-Kynurenine. L-Formylkynurenine + H2O <=> Formate + L-Kynurenine (R01959, EC 3.5.1.9). Catalysed by arylformamidase: afmid (113654111).
3. L-Kynurenine => 3-Hydroxy-L-kynurenine. L-Kynurenine + Oxygen + NADPH + H+ <=> 3-Hydroxy-L-kynurenine + NADP+ + H2O (R01960, EC 1.14.13.9). Catalysed by kynurenine 3-monooxygenase: 113661020.
4. 3-Hydroxy-L-kynurenine => 3-Hydroxyanthranilate. 3-Hydroxy-L-kynurenine + H2O <=> 3-Hydroxyanthranilate + L-Alanine (R02668, EC 3.7.1.3). Catalysed by kynureninase: kynu (113651303).
5. 3-Hydroxyanthranilate => 2-Amino-3-carboxymuconate semialdehyde. 3-Hydroxyanthranilate + Oxygen <=> 2-Amino-3-carboxymuconate semialdehyde (R02665, EC 1.13.11.6). Catalysed by 3-hydroxyanthranilate 3,4-dioxygenase: haao (113645031).
6. 2-Amino-3-carboxymuconate semialdehyde => Quinolinate. Quinolinate + H2O <=> 2-Amino-3-carboxymuconate semialdehyde (R04293). Non-enzymatic.
7. Quinolinate => Nicotinate D-ribonucleotide. Reaction R03348. No gene is listed for this step.
8. Nicotinate D-ribonucleotide => Deamino-NAD+. ATP + Nicotinate D-ribonucleotide <=> Diphosphate + Deamino-NAD+ (R03005, EC 2.7.7.1, 2.7.7.18). Catalysed by nicotinamide mononucleotide adenylyltransferase: nmnat2 (113649243), nmnat1 (113658109).
9. Deamino-NAD+ => NAD+. ATP + Deamino-NAD+ + L-Glutamine + H2O <=> AMP + Diphosphate + NAD+ + L-Glutamate (R00257, EC 6.3.5.1). Catalysed by NAD+ synthase (glutamine-hydrolysing): nadsyn1 (113646751).

Ascorbate biosynthesis, animals, glucose-1P => ascorbate (module M00129, partly present)
1. D-Glucose 1-phosphate => UDP-glucose. UTP + D-Glucose 1-phosphate <=> Diphosphate + UDP-glucose (R00289, EC 2.7.7.9). Catalysed by UTP--glucose-1-phosphate uridylyltransferase: ugp2b (113640518), 113663677.
2. UDP-glucose => UDP-glucuronate. UDP-glucose + H2O + 2 NAD+ <=> UDP-glucuronate + 2 NADH + 2 H+ (R00286, EC 1.1.1.22). Catalysed by UDPglucose 6-dehydrogenase: ugdh (113660656).
3. UDP-glucuronate => beta-D-Glucuronoside. UDP-glucuronate + ROH <=> UDP + beta-D-Glucuronoside (R01383, EC 2.4.1.17). Catalysed by glucuronosyltransferase: 113641170, ugt5e1 (113642642), 113647049, ugt5f1 (113650819), 113651704, 113651705, 113653159, 113654019, 113654020, 113654065, ugt5g1 (113663224).
4. beta-D-Glucuronoside => D-Glucuronate. H2O + beta-D-Glucuronoside <=> D-Glucuronate + Alcohol (R01478, EC 3.2.1.31). Catalysed by beta-glucuronidase: gusb (113637231).
5. D-Glucuronate => L-Gulonate. L-Gulonate + NADP+ <=> D-Glucuronate + NADPH + H+ (R01481, EC 1.1.1.2). Catalysed by alcohol dehydrogenase (NADP+): akr1a1b (113647633).
6. L-Gulonate => L-Gulono-1,4-lactone. L-Gulono-1,4-lactone + H2O <=> L-Gulonate (R02933, EC 3.1.1.17). Catalysed by gluconolactonase: rgn (113651234).
7. L-Gulono-1,4-lactone => Ascorbate. Reaction R03184 then R00647 or R10053. No gene is listed for this step.

De novo pyrimidine biosynthesis, glutamine (+ PRPP) => UMP (module M00051, partly present)
1. L-Glutamine => Carbamoyl phosphate. 2 ATP + L-Glutamine + HCO3- + H2O <=> 2 ADP + Orthophosphate + L-Glutamate + Carbamoyl phosphate (R00575, EC 6.3.5.5). Catalysed by carbamoyl-phosphate synthase / aspartate carbamoyltransferase / dihydroorotase: cad (113643371).
2. Carbamoyl phosphate => N-Carbamoyl-L-aspartate. Carbamoyl phosphate + L-Aspartate <=> Orthophosphate + N-Carbamoyl-L-aspartate (R01397, EC 2.1.3.2). Catalysed by carbamoyl-phosphate synthase / aspartate carbamoyltransferase / dihydroorotase: cad.
3. N-Carbamoyl-L-aspartate => (S)-Dihydroorotate. (S)-Dihydroorotate + H2O <=> N-Carbamoyl-L-aspartate (R01993, EC 3.5.2.3). Catalysed by carbamoyl-phosphate synthase / aspartate carbamoyltransferase / dihydroorotase: cad.
4. (S)-Dihydroorotate => Orotate. (S)-Dihydroorotate + Quinone <=> Orotate + Hydroquinone (R01868, EC 1.3.5.2). Catalysed by dihydroorotate dehydrogenase: dhodh (113646753).
5. Orotate + 5-Phospho-alpha-D-ribose 1-diphosphate => Orotidine 5'-phosphate. Orotidine 5'-phosphate + Diphosphate <=> Orotate + 5-Phospho-alpha-D-ribose 1-diphosphate (R01870, EC 2.4.2.10). Catalysed by uridine monophosphate synthetase: umps (113643701).
6. Orotidine 5'-phosphate => UMP. Orotidine 5'-phosphate <=> UMP + CO2 (R00965, EC 4.1.1.23). Catalysed by uridine monophosphate synthetase: umps.

Heme biosynthesis, bacteria, glutamyl-tRNA => coproporphyrin III => heme (module M00926, partly present)
1. L-Glutamyl-tRNA(Glu) => (S)-4-Amino-5-oxopentanoate. Reaction R04109. No gene is listed for this step.
2. (S)-4-Amino-5-oxopentanoate => 5-Aminolevulinate. Reaction R02272. No gene is listed for this step.
3. 5-Aminolevulinate => Porphobilinogen. Reaction R00036 (alad), as in step 2 of module M00868.
4. Porphobilinogen => Hydroxymethylbilane. Reaction R00084 (hmbsb, hmbsa), as in step 3 of module M00868.
5. Hydroxymethylbilane => Uroporphyrinogen III. Reaction R03165 (uros), as in step 4 of module M00868.
6. Uroporphyrinogen III => Coproporphyrinogen III. Reaction R03197 (urod), as in step 5 of module M00868.
7. Coproporphyrinogen III => Coproporphyrin III. Coproporphyrinogen III + 3 Oxygen <=> Coproporphyrin III + 3 Hydrogen peroxide (R04178, EC 1.3.3.15). Catalysed by protoporphyrinogen/coproporphyrinogen III oxidase: ppox.
8. Coproporphyrin III => Fe-coproporphyrin III. Fe-coproporphyrin III + 2 H+ <=> Coproporphyrin III + Fe2+ (R11329, EC 4.99.1.9). Catalysed by protoporphyrin/coproporphyrin ferrochelatase: fech.
9. Fe-coproporphyrin III => Heme. Reaction R11522. No gene is listed for this step.

NAD biosynthesis, aspartate => quinolinate => NAD (module M00115, partly present)
1. L-Aspartate => Iminoaspartate. L-Aspartate + NAD+ <=> Iminoaspartate + NADH + H+ (R07410, EC 1.4.1.21). Catalysed by aspartate dehydrogenase: aspdh (113641174). Alternatively: L-Aspartate + NADP+ <=> Iminoaspartate + NADPH + H+ (R07407, EC 1.4.1.21). Catalysed by aspartate dehydrogenase: aspdh.
2. Iminoaspartate => Quinolinate. Reaction R04292. No gene is listed for this step.
3. Quinolinate => Nicotinate D-ribonucleotide. Reaction R03348. No gene is listed for this step.
4. Nicotinate D-ribonucleotide => Deamino-NAD+. Reaction R03005 (nmnat2, nmnat1), as in step 8 of module M00912.
5. Deamino-NAD+ => NAD+. Reaction R00257 (nadsyn1), as in step 9 of module M00912.

Lipoic acid biosynthesis, plants and bacteria, octanoyl-ACP => dihydrolipoyl-E2/H (module M00881, partly present)
1. Octanoyl-[acp] => [Lipoyl-carrier protein E2]-N6-octanoyl-L-lysine. Octanoyl-[acp] + Lipoyl-carrier protein E2 <=> [Lipoyl-carrier protein E2]-N6-octanoyl-L-lysine + Acyl-carrier protein (R12427, EC 2.3.1.181). Catalysed by lipoyltransferase 1: lipt1.
2. [Lipoyl-carrier protein E2]-N6-octanoyl-L-lysine => Enzyme N6-(dihydrolipoyl)lysine. [Lipoyl-carrier protein E2]-N6-octanoyl-L-lysine + [Fe-S] cluster scaffold protein carrying a [4Fe-4S]2+ cluster + 2 S-Adenosyl-L-methionine + 2 Reduced [2Fe-2S] ferredoxin + 8 H+ <=> Enzyme N6-(dihydrolipoyl)lysine + [Fe-S] cluster scaffold protein + 2 Hydrogen sulfide + 4 Fe2+ + 2 L-Methionine + 2 5'-Deoxyadenosine + 2 Oxidized [2Fe-2S] ferredoxin (R12423, EC 2.8.1.8). Catalysed by lipoyl synthase: lias.
3. From the substrate of step 1: Octanoyl-[acp] => [Glycine cleavage system H]-N6-octanoyl-L-lysine. Reaction R12428 (lipt2), as in step 1 of module M00883.
4. [Glycine cleavage system H]-N6-octanoyl-L-lysine => Dihydrolipoylprotein. Reaction R12424 (lias), as in step 2 of module M00883.

Further reactions
L-Glutamate => L-Glutamyl-tRNA(Glu). tRNA(Glu) + L-Glutamate + ATP <=> L-Glutamyl-tRNA(Glu) + Diphosphate + AMP (R05578, EC 6.1.1.17). Catalysed by glutamyl-tRNA synthetase: ears2 (113636963); bifunctional glutamyl/prolyl-tRNA synthetase: eprs1 (113659485).
Malonyl-[acp] methyl ester => 3-Ketoglutaryl-[acp] methyl ester. Malonyl-[acp] methyl ester + Malonyl-[acyl-carrier protein] <=> 3-Ketoglutaryl-[acp] methyl ester + CO2 + Acyl-carrier protein (R10115, EC 2.3.1.179). Catalysed by 3-oxoacyl-[acyl-carrier-protein] synthase II: oxsm (113648069).
Glutaryl-[acp] methyl ester => 3-Ketopimeloyl-[acp] methyl ester. Glutaryl-[acp] methyl ester + Malonyl-[acyl-carrier protein] <=> 3-Ketopimeloyl-[acp] methyl ester + CO2 + Acyl-carrier protein (R10119, EC 2.3.1.179). Catalysed by 3-oxoacyl-[acyl-carrier-protein] synthase II: oxsm.
Riboflavin => FMN. ATP + Riboflavin <=> ADP + FMN (R00549, EC 2.7.1.26). Catalysed by riboflavin kinase: rfk (113656277).
FMN => FAD. ATP + FMN <=> Diphosphate + FAD (R00161, EC 2.7.7.2). Catalysed by FAD synthetase: flad1 (113646735).
5-Methoxy-2-methyl-3-(all-trans-polyprenyl)benzene-1,4-diol => 3-Demethylubiquinol. 5-Methoxy-2-methyl-3-(all-trans-polyprenyl)benzene-1,4-diol + Reduced acceptor + Oxygen <=> 3-Demethylubiquinol + Acceptor + H2O (R12067, EC 1.14.99.60). Catalysed by 3-demethoxyubiquinol 3-hydroxylase: coq7.
Cob(II)yrinate a,c diamide => Adenosyl cobyrinate a,c diamide. 2 ATP + 2 Cob(II)yrinate a,c diamide + [Reduced NADPH---hemoprotein reductase] <=> 2 Triphosphate + 2 Adenosyl cobyrinate a,c diamide + [Oxidized NADPH---hemoprotein reductase] (R12184, EC 2.5.1.17). Catalysed by cob(I)alamin adenosyltransferase: mmab (113647475).
D-Fructose 6-phosphate => D-Mannose 6-phosphate. D-Mannose 6-phosphate <=> D-Fructose 6-phosphate (R00772, EC 5.3.1.8). Catalysed by mannose-6-phosphate isomerase: mpi (113653960).
D-Mannose 6-phosphate <=> D-Mannose 1-phosphate (R01818, EC 5.4.2.8). Catalysed by phosphomannomutase: 113658763, 125139343.
D-Mannose 1-phosphate => GDP-mannose. GTP + D-Mannose 1-phosphate <=> Diphosphate + GDP-mannose (R00885, EC 2.7.7.13). Catalysed by mannose-1-phosphate guanylyltransferase: gmppab (113634406), gmppaa (113644104), gmppb (113656491).
Dihydropteroate => Dihydrofolate. ATP + Dihydropteroate + L-Glutamate <=> ADP + Orthophosphate + Dihydrofolate (R02237, EC 6.3.2.17). Catalysed by folylpolyglutamate synthase: fpgs (113646547).
Dihydrofolate <=> Tetrahydrofolate. Tetrahydrofolate + NAD+ <=> Dihydrofolate + NADH + H+ (R00936, EC 1.5.1.3). Catalysed by dihydrofolate reductase: dhfr (113639666), zgc:153031 (113652717).
Dihydrofolate <=> Tetrahydrofolate. Tetrahydrofolate + NADP+ <=> Dihydrofolate + NADPH + H+ (R00939, EC 1.5.1.3). Catalysed by dihydrofolate reductase: dhfr, zgc:153031.
2-Oxo-3-hydroxy-4-phosphobutanoate <=> O-Phospho-4-hydroxy-L-threonine. O-Phospho-4-hydroxy-L-threonine + 2-Oxoglutarate <=> 2-Oxo-3-hydroxy-4-phosphobutanoate + L-Glutamate (R05085, EC 2.6.1.52). Catalysed by phosphoserine aminotransferase: psat1 (113642312), 113653269.
Pyridoxine phosphate => Pyridoxal phosphate. Pyridoxine phosphate + Oxygen <=> Hydrogen peroxide + Pyridoxal phosphate (R00278, EC 1.4.3.5). Catalysed by pyridoxamine 5'-phosphate oxidase: pnpo (113639028).
Thiamin monophosphate => Thiamine. Thiamin monophosphate + H2O <=> Thiamine + Orthophosphate (R02135, EC 3.1.3.1). Catalysed by alkaline phosphatase: alp3 (113637843), alpi.2 (113649615), alpi.1 (113650082), alpl (113655211).
Thiamine => Thiamin diphosphate. ATP + Thiamine <=> AMP + Thiamin diphosphate (R00619, EC 2.7.6.2). Catalysed by thiamine pyrophosphokinase: tpk1 (113660710).
L-Valine <=> 3-Methyl-2-oxobutanoic acid. L-Valine + 2-Oxoglutarate <=> 3-Methyl-2-oxobutanoic acid + L-Glutamate (R01214, EC 2.6.1.42). Catalysed by branched-chain amino acid aminotransferase: bcat1 (113651584), bcat2 (113663920).
3-Aminopropanal => beta-Alanine. 3-Aminopropanal + NAD+ + H2O <=> beta-Alanine + NADH + H+ (R00904, EC 1.2.1.3). Catalysed by aldehyde dehydrogenase (NAD+): 113642332, aldh16a1 (113654118), 113661223, aldh3a2a (113661224), aldh3a2b (113662455).
7,8-Dihydroneopterin 3'-triphosphate => 7,8-Dihydroneopterin. 7,8-Dihydroneopterin 3'-triphosphate + 3 H2O <=> 7,8-Dihydroneopterin + 3 Orthophosphate (R04620, EC 3.1.3.1). Catalysed by alkaline phosphatase: alp3, alpi.2, alpi.1, alpl.
Phylloquinol => Vitamin K1 epoxide. Gla protein + Vitamin K1 epoxide + H2O <=> Gla protein precursor + Phylloquinol + CO2 + Oxygen (R05144, EC 4.1.1.90). Catalysed by vitamin K-dependent gamma-carboxylase: ggcx (113661292).
Vitamin K1 epoxide => Phylloquinone. Phylloquinone + Oxidized dithiothreitol + H2O <=> Vitamin K1 epoxide + Dithiothreitol (R03511, EC 1.17.4.4). Catalysed by vitamin-K-epoxide reductase (warfarin-sensitive): vkorc1l1 (113637233), vkorc1 (113653535).
Phylloquinone => Phylloquinol. Phylloquinone + NADH + H+ <=> Phylloquinol + NAD+ (R03816, EC 1.6.5.2). Catalysed by NAD(P)H dehydrogenase (quinone): nqo1 (113646640).
Heme => Heme O. Heme + H2O + trans,trans-Farnesyl diphosphate <=> Heme O + Diphosphate (R07411, EC 2.5.1.141). Catalysed by heme o synthase: cox10 (113651618).
Heme O => Heme A. Heme O + H2O + 2 Acceptor <=> Heme A + 2 Reduced acceptor (R07412, EC 1.17.99.9). Catalysed by heme a synthase: cox15 (113655462).
GTP => 7,8-Dihydroneopterin 3'-triphosphate. GTP + H2O <=> 7,8-Dihydroneopterin 3'-triphosphate + Formate (R00424, EC 3.5.4.16). Catalysed by GTP cyclohydrolase IA: gch1 (113651263), gch2 (113653477).
7,8-Dihydroneopterin 3'-triphosphate => 6-Pyruvoyltetrahydropterin. 7,8-Dihydroneopterin 3'-triphosphate <=> 6-Pyruvoyltetrahydropterin + Triphosphate (R04286, EC 4.2.3.12). Catalysed by 6-pyruvoyltetrahydropterin/6-carboxytetrahydropterin synthase: pts (113662518).
6-Pyruvoyltetrahydropterin => Tetrahydrobiopterin. Tetrahydrobiopterin + 2 NADP+ <=> 6-Pyruvoyltetrahydropterin + 2 NADPH + 2 H+ (R08208, EC 1.1.1.153). Catalysed by sepiapterin reductase: spra (113634155).
Menaquinol => 2,3-Epoxymenaquinone. 2,3-Epoxymenaquinone + Gla protein + H2O <=> Menaquinol + Gla protein precursor + CO2 + Oxygen (R09991, EC 4.1.1.90). Catalysed by vitamin K-dependent gamma-carboxylase: ggcx.
2,3-Epoxymenaquinone => Menaquinone. 2,3-Epoxymenaquinone + Dithiothreitol <=> Menaquinone + Oxidized dithiothreitol + H2O (R09992, EC 1.17.4.4). Catalysed by vitamin-K-epoxide reductase (warfarin-sensitive): vkorc1l1, vkorc1.
Menaquinone => Menaquinol. Menaquinone + H+ + NADH <=> Menaquinol + NAD+ (R02964, EC 1.6.5.2). Catalysed by NAD(P)H dehydrogenase (quinone): nqo1.
NAD+ => NADP+. ATP + NAD+ <=> ADP + NADP+ (R00104, EC 2.7.1.23). Catalysed by NAD+ kinase: nadk2 (113634911), nadkb (113647115), nadka (113656098).
Dihydrofolate <=> Folate. Dihydrofolate + NAD+ <=> Folate + NADH + H+ (R02235, EC 1.5.1.3). Catalysed by dihydrofolate reductase: dhfr, zgc:153031.
Folate => Tetrahydrofolate. Tetrahydrofolate + 2 NAD+ <=> Folate + 2 NADH + 2 H+ (R00937, EC 1.5.1.3). Catalysed by dihydrofolate reductase: dhfr, zgc:153031.
Tetrahydrofolate <=> THF-L-glutamate. ATP + Tetrahydrofolate + L-Glutamate <=> ADP + Orthophosphate + THF-L-glutamate (R00942, EC 6.3.2.17). Catalysed by folylpolyglutamate synthase: fpgs.
Folate => Tetrahydrofolate. Tetrahydrofolate + 2 NADP+ <=> Folate + 2 NADPH + 2 H+ (R00940, EC 1.5.1.3). Catalysed by dihydrofolate reductase: dhfr, zgc:153031.
Dihydrofolate <=> Folate. Dihydrofolate + NADP+ <=> Folate + NADPH + H+ (R02236, EC 1.5.1.3). Catalysed by dihydrofolate reductase: dhfr, zgc:153031.
Enzyme N6-(dihydrolipoyl)lysine <=> Enzyme N6-(lipoyl)lysine. Enzyme N6-(dihydrolipoyl)lysine + NAD+ <=> Enzyme N6-(lipoyl)lysine + NADH + H+ (R07618, EC 1.8.1.4). Catalysed by dihydrolipoyl dehydrogenase: dldh (113660030).
beta-Carotene => Retinal. beta-Carotene + Oxygen <=> 2 Retinal (R00032, EC 1.13.11.63). Catalysed by beta-carotene 15,15'-dioxygenase: bco1l (113646642), bco1 (113646782).
Pyridoxal <=> Pyridoxal phosphate. Pyridoxal phosphate + H2O <=> Pyridoxal + Orthophosphate (R00173, EC 3.1.3.74). Catalysed by pyridoxal phosphatase: 113638298; pyridoxal phosphate phosphatase PHOSPHO2: phospho2 (113640749).
Pyridoxal <=> Pyridoxal phosphate. ATP + Pyridoxal <=> ADP + Pyridoxal phosphate (R00174, EC 2.7.1.35). Catalysed by pyridoxine kinase: pdxkb (113648862), pdxka (113660849).
L-Methionine => S-Adenosyl-L-methionine. Orthophosphate + Diphosphate + S-Adenosyl-L-methionine <=> ATP + L-Methionine + H2O (R00177, EC 2.5.1.6). Catalysed by S-adenosylmethionine synthetase: mat2al (113639308), mat1a (113639960), mat2ab (113642329), mat2b (113646961), mat2aa (113661312).
Nicotinate => Nicotinate D-ribonucleotide. Nicotinate D-ribonucleotide + Diphosphate + ADP + Orthophosphate <=> Nicotinate + 5-Phospho-alpha-D-ribose 1-diphosphate + ATP + H2O + H+ (R01724, EC 6.3.4.21). Catalysed by nicotinate phosphoribosyltransferase: naprt (113636132).
Cob(I)alamin => Cobamide coenzyme. ATP + Cob(I)alamin <=> Triphosphate + Cobamide coenzyme (R01492, EC 2.5.1.17). Catalysed by cob(I)alamin adenosyltransferase: mmab.
Pyridoxine <=> Pyridoxine phosphate. ATP + Pyridoxine <=> ADP + Pyridoxine phosphate (R01909, EC 2.7.1.35). Catalysed by pyridoxine kinase: pdxkb, pdxka.
Pyridoxine <=> Pyridoxine phosphate. Pyridoxine + Orthophosphate <=> Pyridoxine phosphate + H2O (R01911, EC 3.1.3.74). Catalysed by pyridoxal phosphatase: 113638298; pyridoxal phosphate phosphatase PHOSPHO2: phospho2.
Retinol <=> Retinal. Retinol + NAD+ <=> Retinal + NADH + H+ (R02124, EC 1.1.1.105). Catalysed by all-trans-retinol dehydrogenase (NAD+): sdr16c5a (113650157), sdr16c5b (113657443).
3-(4-Hydroxyphenyl)pyruvate => Homogentisate. 3-(4-Hydroxyphenyl)pyruvate + Oxygen <=> Homogentisate + CO2 (R02521, EC 1.13.11.27). Catalysed by 4-hydroxyphenylpyruvate dioxygenase: hpda (113634126), hpdb (113644579).
L-Cysteine => [Enzyme]-S-sulfanylcysteine. [Enzyme]-cysteine + L-Cysteine <=> [Enzyme]-S-sulfanylcysteine + L-Alanine (R07460, EC 2.8.1.7). Catalysed by cysteine desulfurase: nfs1 (113643115).
Retinol <=> Retinal. Retinol + NADP+ <=> Retinal + NADPH + H+ (R08379, EC 1.1.1.300). Catalysed by short-chain dehydrogenase/reductase 3: dhrs3b (113656474), dhrs3a (113658105); retinol dehydrogenase 12: crdhl (113644378), rdh12l (113644813), rdh12 (113656105), si:dkey-94e7.2 (113657566), crdh (113661573); retinol dehydrogenase 13: 113663715.
7,8-Dihydrobiopterin => Tetrahydrobiopterin. Tetrahydrobiopterin + NADP+ <=> 7,8-Dihydrobiopterin + NADPH + H+ (R11765, EC 1.5.1.3). Catalysed by dihydrofolate reductase: dhfr, zgc:153031.
THF-polyglutamate <=> THF-polyglutamate. ATP + THF-polyglutamate(n) + L-Glutamate <=> ADP + Orthophosphate + THF-polyglutamate(n+1) (R04241, EC 6.3.2.17). Catalysed by folylpolyglutamate synthase: fpgs.
THF-polyglutamate => Tetrahydrofolate. THF-polyglutamate + (n-1) H2O <=> Tetrahydrofolate + (n-1) L-Glutamate (R04242, EC 3.4.19.9). Catalysed by gamma-glutamyl hydrolase: zgc:171566 (113639101), gghl (113646029), ggh (113657562).

Modules complete in this genome
Ubiquinone biosynthesis, eukaryotes, 4-hydroxybenzoate + polyprenyl-PP => ubiquinone (M00128)
Adenine ribonucleotide biosynthesis, IMP => ADP,ATP (M00049)
Pyrimidine ribonucleotide biosynthesis, UMP => UDP/UTP,CDP/CTP (M00052)
C1-unit interconversion, eukaryotes (M00141)
Glutathione biosynthesis, glutamate => glutathione (M00118)
Coenzyme A biosynthesis, pantothenate => CoA (M00120)
Heme biosynthesis, animals and fungi, glycine => heme (M00868)
Tetrahydrobiopterin biosynthesis, GTP => BH4 (M00842)
Lipoic acid biosynthesis, eukaryotes, octanoyl-ACP => dihydrolipoyl-H (M00882)
Lipoic acid biosynthesis, animals and bacteria, octanoyl-ACP => dihydrolipoyl-H => dihydrolipoyl-E2 (M00883)
Molybdenum cofactor biosynthesis, GTP => molybdenum cofactor (M00880)
